699186.6 (emmamglass/PATHGENN): Toluene degradation
Organism: Enterococcus faecalis R712
4 reactions and 2 genes.
The model file names no subsystems; reactions are grouped by the subsystem or pathway that their identifiers have in BiGG, VMH, KEGG or MetaCyc, so a group may be only a fragment of its pathway.
Identifiers like psuu:Psuf_018500 are KEGG genes, often of other species, which seem to stand in for this genome's matching genes.

- 4-Methylmuconolactone -> H+ + 3-Methyl-cis,cis-muconate in the cytosol. 4-Methylmuconolactone lyase (decyclizing) (EC 5.5.1.1, 5.5.1.7), encoded by psuu:Psuf_018500.
- 3-Methyl-cis,cis-muconate + H+ <-> 3-Methylmuconolactone in the cytosol. muconate cycloisomerase (EC 5.5.1.1), encoded by psuu:Psuf_018500.
- 2-Chloro-5-methyl-cis-dienelactone + H2O <-> 2-Chloro-5-methylmaleylacetate + H+ in the cytosol. Dienelactone Hydrolase (EC 3.1.1.45), encoded by llu:AKJ09_01258.
- 3-Chloro-2-methylmaleylacetate + H+ -> 3-Chloro-2-methyldienelactone + H2O in the cytosol. Dienelactone Hydrolase (EC 3.1.1.45), encoded by llu:AKJ09_01258.